# Two-component system - Bacteroides fragilis BOB25
KEGG pathway bfb02020
Organism: Bacteroides fragilis BOB25 (Prokaryotes > Bacteria > Bacteroidota > Bacteroides)
The steps and any description are KEGG's general ones. This genome's genes are matched to them by orthology.
Class: Environmental Information Processing > Signal transduction

Two-component signal transduction systems enable bacteria to sense, respond, and adapt to changes in their environment or in their intracellular state. Each two-component system consists of a sensor protein-histidine kinase (HK) and a response regulator (RR). In the prototypical two-component pathway, the sensor HK phosphorylates its own conserved His residue in response to a signal(s) in the environment. Subsequently, the phosphoryl group of HK is transferred onto a specific Asp residue on the RR. The activated RR can then effect changes in cellular physiology, often by regulating gene expression. Two-component pathways thus often enable cells to sense and respond to stimuli by inducing changes in transcription.

Interactions and regulation (reference wiring, genes placed by orthology)
- Orthophosphate is linked to VU15_17270 [phoR] (relation type not given).
- Potassium cation activates VU15_02080 [kdpD].

Genes
- VU15_17270: histidine kinase [K07636; EC 2.7.13.3]
- VU15_01640: alkaline phosphatase [K01077; EC 3.1.3.1]
- VU15_07475: alkaline phosphatase [K01077; EC 3.1.3.1]
- VU15_12405: phosphate ABC transporter substrate-binding protein [K02040]
- VU15_15950: transporter [K07796]
- VU15_15945: cation transporter [K07798]
- VU15_15955: cation transporter [K07787]
- VU15_02080: histidine kinase [K07646; EC 2.7.13.3]
- VU15_02060: potassium ABC transporter ATPase [K01546]
- VU15_02065: potassium transporter KtrB [K01547; EC 7.2.2.6]
- VU15_02070: potassium-transporting ATPase subunit
